Tyrosine, Tryptophan, and Phenylalanine Metabolism in Corynebacterium aurimucosum 1237 CAUR
Subsystem of EMBL GEMs Corynebacterium aurimucosum 1237 CAUR, a genome-scale metabolic model of Corynebacterium aurimucosum 1237 CAUR. It holds 19 reactions and 17 genes.
The model file names no subsystems; reactions are grouped by the subsystem or pathway that their identifiers have in BiGG, VMH, KEGG or MetaCyc, so a group may be only a fragment of its pathway.

- D-Erythrose 4-phosphate + H2O + Phosphoenolpyruvate => 2-Dehydro-3-deoxy-D-arabino-heptonate 7-phosphate + Phosphate in the cytosol. 3-deoxy-D-arabino-heptulosonate 7-phosphate synthetase (EC 2.5.1.54), encoded by WP_023021186.1.
- 2-Dehydro-3-deoxy-D-arabino-heptonate 7-phosphate => 3-Dehydroquinate + Phosphate in the cytosol. 3-dehydroquinate synthase (EC 4.2.3.4), encoded by WP_049360727.1.
- 3-Dehydroquinate => 3-Dehydroshikimate + H2O in the cytosol. 3-dehydroquinate dehydratase, irreversible (EC 4.2.1.10), encoded by WP_049360729.1.
- 3-Dehydroshikimate + H+ + Nicotinamide adenine dinucleotide phosphate - reduced <=> Nicotinamide adenine dinucleotide phosphate + Shikimate in the cytosol. Shikimate dehydrogenase (EC 1.1.1.282), encoded by WP_049360720.1.
- ATP + Shikimate => ADP + H+ + Shikimate 5-phosphate in the cytosol. Shikimate kinase (EC 2.7.1.71), encoded by WP_049360725.1.
- Phosphoenolpyruvate + Shikimate 5-phosphate <=> 5-O-(1-Carboxyvinyl)-3-phosphoshikimate + Phosphate in the cytosol. 3-phosphoshikimate 1-carboxyvinyltransferase (EC 2.5.1.19), encoded by WP_049359371.1.
- 5-O-(1-Carboxyvinyl)-3-phosphoshikimate => Chorismate + Phosphate in the cytosol. Chorismate synthase (EC 4.2.3.5), encoded by WP_049360723.1.
- Chorismate + L-Glutamine => Anthranilate + L-Glutamate + H+ + Pyruvate in the cytosol. Anthranilate synthase (EC 4.1.3.27), encoded by WP_049359131.1 and WP_049359142.1.
- Anthranilate + 5-Phospho-alpha-D-ribose 1-diphosphate => Diphosphate + N-(5-Phospho-D-ribosyl)anthranilate in the cytosol. Anthranilate phosphoribosyltransferase (EC 2.4.2.18), encoded by WP_049359131.1.
- N-(5-Phospho-D-ribosyl)anthranilate => 1-(2-Carboxyphenylamino)-1-deoxy-D-ribulose 5-phosphate in the cytosol. Phosphoribosylanthranilate isomerase (irreversible) (EC 5.3.1.24), encoded by WP_049359129.1 or WP_049361112.1.
- 1-(2-Carboxyphenylamino)-1-deoxy-D-ribulose 5-phosphate + H+ => C'-(3-Indolyl)-glycerol 3-phosphate + CO2 + H2O in the cytosol. Indole-3-glycerol-phosphate synthase (EC 4.1.1.48), encoded by WP_049359129.1 or WP_049361116.1.
- C'-(3-Indolyl)-glycerol 3-phosphate + L-Serine => Glyceraldehyde 3-phosphate + H2O + L-Tryptophan in the cytosol. Tryptophan synthase (indoleglycerol phosphate) (EC 4.2.1.20), encoded by WP_049359120.1 and WP_049359127.1.
- C'-(3-Indolyl)-glycerol 3-phosphate => Glyceraldehyde 3-phosphate + Indole in the cytosol. Tryptophan synthase (indoleglycerol phosphate) (EC 4.2.1.20), encoded by WP_049359120.1 and WP_049359127.1.
- Indole + L-Serine => H2O + L-Tryptophan in the cytosol. Tryptophan synthase (indole) (EC 4.2.1.20), encoded by WP_049359120.1 and WP_049359127.1.
- 2-Oxoglutarate + L-Phenylalanine <=> L-Glutamate + Phenylpyruvate in the cytosol. Phenylalanine transaminase (EC 2.6.1.9), encoded by WP_049361461.1.
- 2-Oxoglutarate + L-Tyrosine <=> 3-(4-Hydroxyphenyl)pyruvate + L-Glutamate in the cytosol. Tyrosine transaminase (EC 2.6.1.1, 2.6.1.5, 2.6.1.57), encoded by WP_049361461.1.
- Chorismate => Prephenate in the cytosol. Chorismate mutase (EC 5.4.99.5), no gene assigned.
- Nicotinamide adenine dinucleotide + Prephenate => 3-(4-Hydroxyphenyl)pyruvate + CO2 + Nicotinamide adenine dinucleotide - reduced in the cytosol. Prephenate dehydrogenase (EC 1.3.1.12), encoded by WP_049361271.1.
- H+ + Prephenate => CO2 + H2O + Phenylpyruvate in the cytosol. Prephenate dehydratase (EC 4.2.1.91), encoded by WP_049359883.1.